# Vitamin B6 metabolism - Variovorax paradoxus S110
KEGG pathway vap00750
Organism: Variovorax paradoxus S110 (Prokaryotes > Bacteria > Betaproteobacteria > Variovorax)
Genes are placed on KEGG's reference pathway by orthology. The organism may not use every step.
Class: Metabolism > Metabolism of cofactors and vitamins

Pyridoxal phosphate biosynthesis, erythrose-4P => pyridoxal-P (module M00124, partly present)
1. D-Erythrose 4-phosphate <=> 4-Phospho-D-erythronate. Reaction R01825. No gene is listed for this step.
2. 4-Phospho-D-erythronate <=> 2-Oxo-3-hydroxy-4-phosphobutanoate. Reaction R04210. No gene is listed for this step.
3. 2-Oxo-3-hydroxy-4-phosphobutanoate <=> O-Phospho-4-hydroxy-L-threonine. O-Phospho-4-hydroxy-L-threonine + 2-Oxoglutarate <=> 2-Oxo-3-hydroxy-4-phosphobutanoate + L-Glutamate (R05085, EC 2.6.1.52). Catalysed by phosphoserine aminotransferase: Vapar_1618.
4. O-Phospho-4-hydroxy-L-threonine => 2-Amino-3-oxo-4-phosphonooxybutyrate. O-Phospho-4-hydroxy-L-threonine + NAD+ <=> 2-Amino-3-oxo-4-phosphonooxybutyrate + NADH + H+ (R05681, EC 1.1.1.262). Catalysed by 4-hydroxythreonine-4-phosphate dehydrogenase: Vapar_1186, Vapar_1105.
5. 2-Amino-3-oxo-4-phosphonooxybutyrate => 3-Amino-2-oxopropyl phosphate. 2-Amino-3-oxo-4-phosphonooxybutyrate <=> 3-Amino-2-oxopropyl phosphate + CO2 (R07406, EC 1.1.1.262). Catalysed by 4-hydroxythreonine-4-phosphate dehydrogenase: Vapar_1186, Vapar_1105.
6. 3-Amino-2-oxopropyl phosphate => Pyridoxine phosphate. 3-Amino-2-oxopropyl phosphate + 1-Deoxy-D-xylulose 5-phosphate <=> Pyridoxine phosphate + Orthophosphate + 2 H2O (R05838, EC 2.6.99.2). Catalysed by pyridoxine 5-phosphate synthase: Vapar_1405.
7. Pyridoxine phosphate => Pyridoxal phosphate. Pyridoxine phosphate + Oxygen <=> Hydrogen peroxide + Pyridoxal phosphate (R00278, EC 1.4.3.5). Catalysed by pyridoxamine 5'-phosphate oxidase: Vapar_3713.

Further reactions
  O-Phospho-4-hydroxy-L-threonine => 4-Hydroxy-L-threonine. O-Phospho-4-hydroxy-L-threonine + H2O <=> 4-Hydroxy-L-threonine + Orthophosphate (R05086, EC 4.2.3.1). Catalysed by threonine synthase: Vapar_1832, Vapar_4235.
  Pyridoxine <=> Pyridoxal. Pyridoxine + NADP+ <=> Pyridoxal + NADPH + H+ (R01708, EC 1.1.1.65). Catalysed by pyridoxine 4-dehydrogenase: Vapar_6037.
  Pyridoxine <=> Pyridoxal. Pyridoxine + Oxygen <=> Pyridoxal + Hydrogen peroxide (R01711, EC 1.4.3.5). Catalysed by pyridoxamine 5'-phosphate oxidase: Vapar_3713.
  Pyridoxamine phosphate => Pyridoxal phosphate. Pyridoxamine phosphate + H2O + Oxygen <=> Pyridoxal phosphate + Ammonia + Hydrogen peroxide (R00277, EC 1.4.3.5). Catalysed by pyridoxamine 5'-phosphate oxidase: Vapar_3713.
  Pyridoxamine <=> Pyridoxal. Pyridoxamine + H2O + Oxygen <=> Pyridoxal + Ammonia + Hydrogen peroxide (R01710, EC 1.4.3.5). Catalysed by pyridoxamine 5'-phosphate oxidase: Vapar_3713.
